AGORA2 Salmonella enterica subsp enterica serovar Heidelberg str CFSAN00322: Biotin metabolism
Organism: Salmonella enterica subsp enterica serovar Heidelberg str CFSAN00322
17 reactions and 9 genes.

1. 8-amino-7-oxononanoate synthase, EC 2.3.1.47
   L-alanine + H+ + Pimeloyl-CoA ⇌ 8-Amino-7-oxononanoate + CO2 + CoA  (cytosol)
   MetaNetX MNXR733

2. adenosylmethionine-8-amino-7-oxononanoate transaminase, EC 2.6.1.62
   8-Amino-7-oxononanoate + S-Adenosyl-L-methionine ⇌ S-Adenosyl-4-methylthio-2-oxobutanoate + 7,8-Diaminononanoate  (cytosol)
   Genes: 1182164.3.739.peg
   MetaNetX MNXR700

3. dethiobiotin synthase, EC 6.3.3.3
   ATP + CO2 + 7,8-Diaminononanoate → ADP + Dethiobiotin + 3 H+ + phosphate  (cytosol)
   Genes: 1182164.3.285.peg or 1182164.3.735.peg
   MetaNetX MNXR1455

4. Biotin synthase, EC 2.8.1.6
   S-Adenosyl-L-methionine + Dethiobiotin + Sulfur → Biotin + 5-Deoxyadenosine + H+ + L-methionine  (cytosol)
   Genes: 1182164.3.738.peg
   MetaNetX MNXR81823

5. Biotin sulfoxide reductase, EC 1.-.-.-
   d-biotin d-sulfoxide + H+ + NADH → Biotin + H2O + NAD+  (cytosol)
   Genes: CFSAN00322_RS37375
   MetaNetX MNXR26767

6. Biotin sulfoxide reductase, EC 1.-.-.-
   d-biotin d-sulfoxide + H+ + NADPH → Biotin + H2O + NADP+  (cytosol)
   Genes: CFSAN00322_RS37375
   MetaNetX MNXR26768

7. biotin-carboxyl-carrier-protein:carbon-dioxide ligase (ADP-forming)
   Holocarboxylase (biotin covalent bound to Lys residue of apoC) + ATP + Bicarbonate → ADP + Carboxybiotin-carboxyl-carrier protein + H+ + phosphate  (cytosol)
   Genes: CFSAN00322_RS33810 and CFSAN00322_RS25990 and unknown gene and CFSAN00322_RS33815

8. Malonyl-CoA methyltransferase BioC, EC 2.1.1.197
   S-Adenosyl-L-methionine + Malonyl-CoA → S-Adenosyl-L-homocysteine + Malonyl-CoA methyl ester  (cytosol)

9. Malonyl-CoA condensation catalyzed by FabH
   H+ + Malonyl-[acyl-carrier protein] + Malonyl-CoA methyl ester → 3-ketoglutaryl-ACP methyl ester + CO2 + CoA  (cytosol)

10. 3-ketoacyl-ACP-reductase (FabG)
   3-ketoglutaryl-ACP methyl ester + H+ + NADPH → 3-hydroxyglutaryl-ACP methyl ester + NADP+  (cytosol)

11. 3-hydroxyacyl-ACP-dehydratase (FabZ)
   3-hydroxyglutaryl-ACP methyl ester → Enoylglutaryl-ACP methyl ester + H2O  (cytosol)

12. Enoyl-ACP-reductase (FabI)
   Enoylglutaryl-ACP methyl ester + H+ + NADPH → Glutaryl-ACP methyl ester + NADP+  (cytosol)

13. Glutaryl-ACP condensation catalyzed by FabB or FabF
   Glutaryl-ACP methyl ester + H+ + Malonyl-[acyl-carrier protein] → 3-ketopimeloyl-ACP methyl ester + acyl carrier protein + CO2  (cytosol)

14. 3-ketoacyl-ACP-reductase (FabG)
   3-ketopimeloyl-ACP methyl ester + H+ + NADPH → 3-hydroxypimeloyl-ACP methyl ester + NADP+  (cytosol)

15. 3-hydroxyacyl-ACP-dehydratase (FabZ)
   3-hydroxypimeloyl-ACP methyl ester → Enoylpimeloyl-ACP methyl ester + H2O  (cytosol)

16. Enoyl-ACP-reductase (FabI)
   Enoylpimeloyl-ACP methyl ester + H+ + NADPH → NADP+ + Pimeloyl-ACP methyl ester  (cytosol)

17. Cleavage of ester from pimeloyl-ACP methyl ester (BioH), EC 3.1.1.85
   H2O + Pimeloyl-ACP methyl ester → H+ + methanol + Pimeloyl-ACP  (cytosol)
   Genes: 1182164.3.3454_4.peg

Genes: 1182164.3.739.peg, CFSAN00322_RS37375, CFSAN00322_RS33810, CFSAN00322_RS25990, CFSAN00322_RS33815, 1182164.3.738.peg, 1182164.3.285.peg, 1182164.3.735.peg, 1182164.3.3454_4.peg